One subsystem of Model Exported from COBRA Toolbox (emilpaulitz/PCM), a genome-scale metabolic model of an organism or community that the file does not name: 6 reactions and 17 genes.

1. 5-methyltetrahydropteroyltri-L-glutamate:L-selenohomocysteine Se-methyltransferase, EC 2.1.1.14
   5-Methyltetrahydropteroyltri-L-glutamate + Selenohomocysteine → Tetrahydropteroyltri-L-glutamate + L-Selenomethionine  (chloroplast)
   Genes: H0E87_008036 or H0E87_016986 or lcl_JACEGQ020000004.1_prot_KAH8510324.1_498 or lcl_JACEGQ020000009.1_prot_KAH8497906.1_218 or lcl_JACEGQ020000013.1_prot_KAH8491351.1_703 or lcl_JACEGQ020000019.1_prot_KAH8480806.1_902

2. hydrogen selenide:NADP+ oxidoreductase, EC 1.8.1.9
   3 NADPH + 5 H+, proton + Selenite → 3 H2O, water + 3 NADP+ + Hydrogen selenide  (chloroplast)
   Genes: H0E87_013398 or lcl_JACEGQ020000006.1_prot_KAH8506571.1_2636 or lcl_JACEGQ020000006.1_prot_KAH8506572.1_2637

3. Hydrogen-sulfide:ferredoxin oxidoreductase, EC 1.8.7.1
   3 H2O, water + 6 Oxidized ferredoxin + Hydrogen selenide ⇌ 8 H+, proton + 6 Reduced ferredoxin + Selenite  (chloroplast)
   Genes: H0E87_001576 or H0E87_017758 or lcl_JACEGQ020000001.1_prot_KAH8520162.1_2129

4. ATP:selenate adenylyltransferase, EC 2.7.7.4
   Adenosine 5-triphosphate + H+, proton + Selenate → Diphosphate, Pyrophosphate + Adenylyl selenate  (chloroplast)
   Genes: H0E87_003866 or H0E87_011357 or H0E87_018765
   Note: Imported from aragem model, gpr from Uniprot

5. methaneselenol:NADP+ oxidoreductase, EC 1.8.1.9
   2 NADPH + 2 H+, proton + Methylselenic acid ⇌ 2 H2O, water + 2 NADP+ + Methaneselenol  (chloroplast)
   Genes: H0E87_013398 or lcl_JACEGQ020000006.1_prot_KAH8506571.1_2636 or lcl_JACEGQ020000006.1_prot_KAH8506572.1_2637

6. O3-Acetyl-L-serine acetate-lyase (adding hydrogen sulfide), EC 2.5.1.47
   O-Acetyl-L-serine + Hydrogen selenide → Acetate + H+, proton + L-Selenocysteine  (chloroplast)
   Genes: H0E87_022749 or H0E87_031241

Genes: H0E87_013398, lcl_JACEGQ020000006.1_prot_KAH8506571.1_2636, lcl_JACEGQ020000006.1_prot_KAH8506572.1_2637, H0E87_001576, H0E87_017758, lcl_JACEGQ020000001.1_prot_KAH8520162.1_2129, H0E87_022749, H0E87_031241, H0E87_003866, H0E87_011357, H0E87_018765, H0E87_008036, H0E87_016986, lcl_JACEGQ020000004.1_prot_KAH8510324.1_498, lcl_JACEGQ020000009.1_prot_KAH8497906.1_218, lcl_JACEGQ020000013.1_prot_KAH8491351.1_703, lcl_JACEGQ020000019.1_prot_KAH8480806.1_902

Subsystem: Selenocompound metabolism